2420310.3 (emmamglass/Bacterial_Pathogens_GENRE_Database): Glycerolipid metabolism
Organism: Streptococcus sp. FDAARGOS_522
10 reactions and 17 genes.
The model file names no subsystems; reactions are grouped by the subsystem or pathway that their identifiers have in BiGG, VMH, KEGG or MetaCyc, so a group may be only a fragment of its pathway.
Identifiers like cdrk:B9W14_10915 are KEGG genes, often of other species, which seem to stand in for this genome's matching genes.

- Glyceride + H2O ⇌ Carboxylic acid + H+ + Glycerol in the cytosol. Monoacylglycerol Acylhydrolase (EC 3.1.1.23, 3.1.1.79), encoded by cdrk:B9W14_10915.
- NAD + Glycerol ⇌ NADH + H+ + Glycerone in the cytosol. Glycerol:Nad+ 2-Oxidoreductase (EC 1.1.1.6), encoded by sag:SAG0333 or sag:SAG2046.
- ATP + Glycerone ⇌ ADP + H+ + Glycerone-phosphate in the cytosol. ATP:glycerone phosphotransferase (EC 2.7.1.29), encoded by llm:llmg_0255.
- ATP + Glycerol ⇌ ADP + H+ + Glycerol-3-phosphate in the cytosol. ATP:glycerol 3-phosphotransferase (EC 2.7.1.30), encoded by sag:SAG0273.
- Glycerol-3-phosphate + H2O → Glycerol + Phosphate in the cytosol. Sn-Glycerol-3-Phosphate Phosphohydrolase (EC 3.1.3.21), encoded by bcl:ABC0854.
- Acyl-CoA + H+ + Glycerol-3-phosphate ⇌ 1-Acyl-sn-glycerol 3-phosphate + CoA in the cytosol. acyl-CoA:sn-glycerol-3-phosphate 1-O-acyltransferase (EC 2.3.1.15), encoded by sagm:BSA_12330 or sagm:BSA_550.
- CoA + 2 H+ + 1,2-diacyl-sn-glycerol 3-phosphate ⇌ 1-Acyl-sn-glycerol 3-phosphate + Acyl-CoA in the cytosol. Acyl-Coa:1-Acyl-Sn-Glycerol-3-Phosphate 2-O-Acyltransferase (EC 2.3.1.51), encoded by sag:SAG0780.
- Phosphatidylglycerol + Diglucosyl-diacylglycerol ⇌ Glycerophosphoglycoglycerolipid + 1,2-Diacyl-sn-glycerol in the cytosol. Phosphatidylglycerol:Membrane-Derived-Oligosaccharide-D-Glucose Glycerophosphotransferase (EC 2.7.8.20), encoded by sak:SAK_1414.
- UDP-glucose + 1,2-Diacyl-sn-glycerol ⇌ Glcbeta1->3acyl2Gro + UDP in the cytosol. UDPglucose:1,2-diacylglycerol 3-D-glucosyltransferase (EC 2.4.1.157, 2.4.1.336), encoded by ocy:OSSY52_22400 or tnr:Thena_0183.
- ATP + 1,2-Diacyl-sn-glycerol ⇌ ADP + H+ + 1,2-diacyl-sn-glycerol 3-phosphate in the cytosol. ATP:1,2-diacylglycerol 3-phosphotransferase (EC 2.7.1.107), encoded by vte:BHY08_08695 or apr:Apre_0330 or vcp:H9L18_02920 or sag:SAG0851 or san:gbs1390.

Genes: bcl:ABC0854, sag:SAG0333, sag:SAG2046, cdrk:B9W14_10915, sak:SAK_1414, llm:llmg_0255, sag:SAG0273, ocy:OSSY52_22400, tnr:Thena_0183, vte:BHY08_08695, apr:Apre_0330, vcp:H9L18_02920, sag:SAG0851, san:gbs1390, sagm:BSA_12330, sagm:BSA_550, sag:SAG0780